One subsystem of GCF_001423985 (apachecolab/GEM-Generation-Pipeline), a genome-scale metabolic model of an organism or community that the file does not name: 7 reactions and 7 genes.
The model file names no subsystems; reactions are grouped by the subsystem or pathway that their identifiers have in BiGG, VMH, KEGG or MetaCyc, so a group may be only a fragment of its pathway.

reaction | equation | compartment | EC | gene rule | PMID
Alanine racemase | L-Alanine <=> D-Alanine | cytosol | 5.1.1.1 | WP_056066725.1 or WP_056067774.1 | -
L-alanine transaminase | 2-Oxoglutarate + L-Alanine <=> L-Glutamate + Pyruvate | cytosol | 2.6.1.2 | WP_056072369.1 or WP_056073912.1 | -
Aspartate transaminase | 2-Oxoglutarate + L-Aspartate <=> L-Glutamate + Oxaloacetate | cytosol | 2.6.1.1 | WP_056068229.1 or WP_056073912.1 | -
L-asparaginase | L-Asparagine + H2O => L-Aspartate + Ammonium | periplasm | 3.5.1.1, 3.5.1.38, 3.5.5.4 | WP_056072505.1 | -
L-asparaginase | L-Asparagine + H2O => L-Aspartate + Ammonium | cytosol | 3.5.1.1, 3.5.1.38, 3.5.5.4 | WP_056072505.1 | -
Asparagine synthase (glutamine-hydrolysing) | L-Aspartate + ATP + L-Glutamine + H2O => AMP + L-Asparagine + L-Glutamate + H+ + Diphosphate | cytosol | 6.3.5.4 | WP_056072881.1 | -
Asparagine synthetase | L-Aspartate + ATP + Ammonium => AMP + L-Asparagine + H+ + Diphosphate | cytosol | 6.3.1.1, 6.3.5.4 | WP_056072881.1 | -

Genes: WP_056066725.1, WP_056067774.1, WP_056072369.1, WP_056073912.1, WP_056072505.1, WP_056072881.1, WP_056068229.1

Subsystem: Alanine and Aspartate Metabolism